AGORA2 Enterococcus faecalis B3196: Pyrimidine synthesis
Organism: Enterococcus faecalis B3196
22 reactions and 16 genes.

reaction | equation | compartment | EC | gene rule | PMID
CBPS: Carbamoyl-Phosphate Synthase (Glutamine-Hydrolysing) | 2 ATP + L-glutamine + H2O + Bicarbonate → 2 ADP + Carbamoyl phosphate + L-glutamate + 2 H+ + phosphate | cytosol | 6.3.5.5 | 1157396.3.1739_1.peg or 1157396.3.1740_4.peg | -
ASPCT: aspartate carbamoyltransferase | L-aspartate + Carbamoyl phosphate → N-Carbamoyl-L-aspartate + H+ + phosphate | cytosol | 2.1.3.2 | 1157396.3.1742_5.peg | -
DHORTS: Dihydroorotase | (S)-dihydroorotate + H2O ⇌ N-Carbamoyl-L-aspartate + H+ | cytosol | 3.5.2.3 | 1157396.3.1741_6.peg | -
CTPS2: CTP Synthase (Glutamine) | ATP + L-glutamine + H2O + UTP → ADP + CTP + L-glutamate + 2 H+ + phosphate | cytosol | 6.3.4.2 | 1157396.3.1194_19.peg | -
DHORDfum: Fumarate dependent DHORD | (S)-dihydroorotate + Fumarate → Orotate + Succinate | cytosol | 1.3.98.1 | 1157396.3.2445_8.peg or 1157396.3.278_9.peg | -
OROTPT: Orotidine-5-phosphate pyrophosphate phosphoribosyltransferase | Orotate + 5-Phospho-alpha-D-ribose 1-diphosphate → Orotidine 5-phosphate + Diphosphate | cytosol | 2.4.2.10 | 1157396.3.1735_13.peg | -
OMPDC: Orotidine-5-Phosphate Decarboxylase | H+ + Orotidine 5-phosphate → CO2 + UMP | cytosol | 4.1.1.23 | 1157396.3.1736_14.peg | -
URIK1: Uridine Kinase (ATP:Uridine) | ATP + Uridine → ADP + H+ + UMP | cytosol | 2.7.1.213, 2.7.1.48 | SOY_RS07315 | -
URIK10: cytidine kinase (dCTP:Cytidine) | Cytidine + dCTP → CMP + dCDP + H+ | cytosol | 2.7.1.48 | SOY_RS07315 | -
URIK11: cytidine kinase (dUTP:Cytidine) | Cytidine + dUTP → CMP + dUDP + H+ | cytosol | 2.7.1.48 | SOY_RS07315 | -
URIK12: cytidine kinase (dATP:Cytidine) | Cytidine + dATP → CMP + dADP + H+ | cytosol | 2.7.1.48 | SOY_RS07315 | -
URIK13: cytidine kinase (dGTP:Cytidine) | Cytidine + dGTP → CMP + dGDP + H+ | cytosol | 2.7.1.48 | SOY_RS07315 | -
URIK14: cytidine kinase (dTTP:Cytidine) | Cytidine + dTTP → CMP + dTDP + H+ | cytosol | 2.7.1.48 | SOY_RS07315 | -
URIK2: uridine kinase (GTP:Uridine) | GTP + Uridine → GDP + H+ + UMP | cytosol | 2.7.1.48 | SOY_RS07315 | -
URIK3: uridine kinase (ITP:Uridine) | ITP(3-) + Uridine → H+ + IDP(3-) + UMP | cytosol | 2.7.1.48 | SOY_RS07315 | -
URIK4: uridine kinase (UTP:Uridine) | Uridine + UTP → H+ + UDP + UMP | cytosol | 2.7.1.48 | SOY_RS07315 | -
URIK5: uridine kinase (dCTP:Uridine) | dCTP + Uridine → dCDP + H+ + UMP | cytosol | 2.7.1.48 | SOY_RS07315 | -
URIK6: uridine kinase (dUTP:Uridine) | dUTP + Uridine → dUDP + H+ + UMP | cytosol | 2.7.1.48 | SOY_RS07315 | -
URIK7: uridine kinase (dATP:Uridine) | dATP + Uridine → dADP + H+ + UMP | cytosol | 2.7.1.48 | SOY_RS07315 | -
URIK8: uridine kinase (dGTP:Uridine) | dGTP + Uridine → dGDP + H+ + UMP | cytosol | 2.7.1.48 | SOY_RS07315 | -
URIK9: uridine kinase (dTTP:Uridine) | dTTP + Uridine → dTDP + H+ + UMP | cytosol | 2.7.1.48 | SOY_RS07315 | -
YUMPS: yUMP synthetase | alpha-D-Ribose 5-phosphate + uracil ⇌ H2O + Pseudouridine 5-phosphate | cytosol | 4.2.1.70 | (SOY_RS09685 and (SOY_RS05225 or SOY_RS17960)) or (SOY_RS11755 and SOY_RS10890 and unknown gene and SOY_RS06585 and unknown genes | -

Genes: 1157396.3.1742_5.peg, 1157396.3.1739_1.peg, 1157396.3.1740_4.peg, 1157396.3.1194_19.peg, 1157396.3.2445_8.peg, 1157396.3.278_9.peg, 1157396.3.1741_6.peg, 1157396.3.1736_14.peg, 1157396.3.1735_13.peg, SOY_RS07315, SOY_RS09685, SOY_RS05225, SOY_RS17960, SOY_RS11755, SOY_RS10890, SOY_RS06585